One subsystem of filtered-Reactions.tbl (DriesClose/Validation-PaRMMoSaHN), a genome-scale metabolic model of an organism or community that the file does not name: 3 reactions and 1 gene.

reaction | equation | compartment | EC | gene rule | PMID
NADPH:oxidized-thioredoxin oxidoreductase | H+ + NADPH + trdox => NADP + trdrd | cytosol | 1.8.1.9, 1.6.4.5 | KDHFCO_08240 | -
L-cysteine,glutathione:NADP+ oxidoreductase (disulfide-forming) | NADPH + S-Glutathionyl-L-cysteine => GSH + NADP + L-Cysteine | cytosol | 1.8.1.9, 1.6.4.5 | KDHFCO_08240 | -
methaneselenol:NADP+ oxidoreductase | 2 H+ + 2 NADPH + Methylselenic acid => 2 H2O + 2 NADP + Methaneselenol | cytosol | 1.8.1.9, 1.6.4.5 | KDHFCO_08240 | -

Subsystem: thioredoxin pathway